Glutamate metabolism in Campylobacter fetus subsp testudinum 03 427
Subsystem of EMBL GEMs Campylobacter fetus subsp testudinum 03 427, a genome-scale metabolic model of Campylobacter fetus subsp testudinum 03 427. It holds 6 reactions and 6 genes.
The model file names no subsystems; reactions are grouped by the subsystem or pathway that their identifiers have in BiGG, VMH, KEGG or MetaCyc, so a group may be only a fragment of its pathway.

1. Glutaminase, EC 6.3.5.5
   L-Glutamine + H2O => L-Glutamate + Ammonium  (periplasm)
   Genes: WP_023385243.1

2. Glutamine synthetase, EC 6.3.1.2
   ATP + L-Glutamate + Ammonium => ADP + L-Glutamine + H+ + Phosphate  (cytosol)
   Genes: WP_023385286.1

3. Glutaminase, EC 6.3.5.5
   L-Glutamine + H2O => L-Glutamate + Ammonium  (cytosol)
   Genes: WP_023385243.1

4. Glutamate Decarboxylase, EC 4.1.1.15
   L-Glutamate + H+ => 4-Aminobutanoate + CO2  (cytosol)
   Genes: WP_023385091.1

5. Glutamate dehydrogenase (NADP), EC 1.4.1.4
   L-Glutamate + H2O + Nicotinamide adenine dinucleotide phosphate <=> 2-Oxoglutarate + H+ + Nicotinamide adenine dinucleotide phosphate - reduced + Ammonium  (cytosol)
   Genes: WP_023385966.1

6. Glutamate synthase (NADPH), EC 1.4.1.13
   2-Oxoglutarate + L-Glutamine + H+ + Nicotinamide adenine dinucleotide phosphate - reduced => 2 L-Glutamate + Nicotinamide adenine dinucleotide phosphate  (cytosol)
   Genes: WP_023385876.1 and WP_023385877.1

Genes: WP_023385286.1, WP_023385091.1, WP_023385966.1, WP_023385243.1, WP_023385876.1, WP_023385877.1